Carbon fixation pathways in prokaryotes - Mycobacterium tuberculosis variant bovis BCG Pasteur 1173P2
KEGG pathway mbb00720
Organism: Mycobacterium tuberculosis variant bovis BCG Pasteur 1173P2 (Prokaryotes > Bacteria > Actinomycetota > Mycobacterium)
Derived from the reference map by orthology, which does not show that the pathway is active here.
Class: Metabolism > Energy metabolism

Carbon fixation is an important pathway for autotrophs living in various environments. Plants and cyanobacteria fix CO2 as organic compounds using solar energy mainly by the reductive pentose phosphate cycle (also called Calvin cycle, Calvin-Benson cycle, or Calvin-Benson-Bassham cycle). There are, at least, five additional carbon fixation pathways known to exist in autotrophic bacteria and archaea, which differ in reducing compounds, energy source, and oxygen sensitivity of enzymes. (i) The reductive citric acid cycle (Arnon-Buchanan cycle) is found in microaerophiles and anaerobes, such as green sulfur bacteria. In one complete turn of this cycle, four molecules of CO2 are fixed by the enzymes that are sensitive to oxygen, resulting in the production of one molecule of oxaloacetate, which is itself an intermediate of the cycle. (ii) The reductive acetyl-CoA pathway (Wood-Ljungdahl pathway) is found in strictly anaerobic bacteria and archaea (Proteobacteria, Planctomycetes, Spirochaetes, and Euryarchaeota), some of which are methane-forming. A bifunctional enzyme, carbon monoxide dehydrogenase/acetyl-CoA synthase, catalyzes the reactions from CO2 to CO and from CO2 to a methyl group, and then to generate acetyl-CoA. (iii) The 3-hydroxypropionate bicycle is found in some green non-sulphur bacteria of the family Chloroflexaceae. In one complete turn of this bicycle, three molecules of bicarbonate are converted into one molecule of pyruvate. In addition, this bicycle provides the secondary benefit of useful intermediates for biosynthesis: acetyl-CoA, glyoxylate, and succinyl-CoA. (iv) The hydroxypropionate-hydroxybutyrate cycle is found in aerobic Crenarchaeota, Acidianus, Metallosphaera, and Sulfolobales. Some of the intermediates and the carboxylation reactions are the same as in the 3-hydroxypropionate bicycle. One complete turn of this cycle generates two molecules of acetyl-CoA, one of which is reutilized in the the cycle and the other is removed for cell material biosynthesis. (v) The dicarboxylate-hydroxybutyrate cycle was named after its intermediates: succinate (a kind of dicarboxylate) and hydroxybutyrate. This cycle has been found only in Ignicoccus hospitals, a strictly anaerobic hyperthermophilic archaea. Recent genome study suggests that this cycle may exist in Desulfurococcales (to which Ignicoccus belongs) and Thermoproteales (a taxon close to the origin of archaea). The first half of the cycle, from acetyl-CoA to succinate-CoA, corresponds to the reductive citric acid cycle and the latter half of the cycle, from succinate-CoA to two molecules of acetyl-CoA, corresponds to the hydroxypropionate-hydroxybutyrate cycle.

## Phosphate acetyltransferase-acetate kinase pathway, acetyl-CoA => acetate (module M00579, complete in this genome)
Step 1: Acetyl-CoA <=> Acetyl phosphate. Acetyl-CoA + Orthophosphate <=> CoA + Acetyl phosphate (R00230, EC 2.3.1.8). Catalysed by phosphate acetyltransferase: pta (BCG_0447).
Step 2: Acetyl phosphate <=> Acetate. ATP + Acetate <=> ADP + Acetyl phosphate (R00315, EC 2.7.2.1). Catalysed by acetate kinase: ackA (BCG_0448).

## Reductive citrate cycle (Arnon-Buchanan cycle) (module M00173, partly present)
Step 1: Acetyl-CoA => Pyruvate. 2 Reduced ferredoxin + Acetyl-CoA + CO2 + 2 H+ <=> 2 Oxidized ferredoxin + Pyruvate + CoA (R01196, EC 1.2.7.11). Catalysed by 2-oxoglutarate/2-oxoacid ferredoxin oxidoreductase subunit alpha: BCG_2475c; 2-oxoglutarate/2-oxoacid ferredoxin oxidoreductase subunit beta: BCG_2474c.
Step 2: Pyruvate => Phosphoenolpyruvate. ATP + Pyruvate + Orthophosphate <=> AMP + Phosphoenolpyruvate + Diphosphate (R00206, EC 2.7.9.1). Catalysed by pyruvate, orthophosphate dikinase: ppdK (BCG_1188c).
Step 3: Phosphoenolpyruvate => Oxaloacetate. Reaction R00345. No gene is listed for this step.
Alternative to steps 2-3: Pyruvate => Oxaloacetate. ATP + Pyruvate + HCO3- <=> ADP + Orthophosphate + Oxaloacetate (R00344, EC 6.4.1.1). Catalysed by pyruvate carboxylase: pca (BCG_2988c).
Step 4: Oxaloacetate => (S)-Malate. (S)-Malate + NAD+ <=> Oxaloacetate + NADH + H+ (R00342, EC 1.1.1.37). Catalysed by malate dehydrogenase: mdh (BCG_1300).
Step 5: (S)-Malate <=> Fumarate. (S)-Malate <=> Fumarate + H2O (R01082, EC 4.2.1.2). Catalysed by fumarate hydratase, class II: fum (BCG_1158c).
Step 6: Fumarate <=> Succinate. Quinone + Succinate <=> Hydroquinone + Fumarate (R02164, EC 1.3.5.1). Catalysed by succinate dehydrogenase flavoprotein subunit: BCG_0286c, sdhA (BCG_3384); succinate dehydrogenase iron-sulfur subunit: BCG_0285c, sdhB (BCG_3385); succinate dehydrogenase cytochrome b subunit: sdhC (BCG_3382); succinate dehydrogenase membrane anchor subunit: sdhD (BCG_3383); succinate dehydrogenase flavoprotein subunit: frdA (BCG_1604); succinate dehydrogenase iron-sulfur subunit: frdBC (BCG_1605); succinate dehydrogenase subunit D: frdD (BCG_1606).
Step 7: Succinate => Succinyl-CoA. ATP + Succinate + CoA <=> ADP + Orthophosphate + Succinyl-CoA (R00405, EC 6.2.1.5). Catalysed by succinyl-CoA synthetase alpha subunit: sucD (BCG_1006); succinyl-CoA synthetase beta subunit: sucC (BCG_1005).
Step 8: Succinyl-CoA => 2-Oxoglutarate. 2 Reduced ferredoxin + Succinyl-CoA + CO2 + 2 H+ <=> 2 Oxidized ferredoxin + 2-Oxoglutarate + CoA (R01197, EC 1.2.7.11, 1.2.7.3). Catalysed by 2-oxoglutarate/2-oxoacid ferredoxin oxidoreductase subunit alpha: BCG_2475c; 2-oxoglutarate/2-oxoacid ferredoxin oxidoreductase subunit beta: BCG_2474c.
Step 9: 2-Oxoglutarate => Isocitrate. Isocitrate + NADP+ <=> 2-Oxoglutarate + CO2 + NADPH + H+ (R00267, EC 1.1.1.42). Catalysed by isocitrate dehydrogenase: icd2 (BCG_0097c), icd1 (BCG_3409c).
Step 10: Isocitrate => cis-Aconitate. Isocitrate <=> cis-Aconitate + H2O (R01900, EC 4.2.1.3). Catalysed by aconitate hydratase A / 2-methylisocitrate dehydratase: acn (BCG_1537c).
Step 11: cis-Aconitate => Citrate. Citrate <=> cis-Aconitate + H2O (R01325, EC 4.2.1.3). Catalysed by aconitate hydratase A / 2-methylisocitrate dehydratase: acn.
Step 12: Citrate => (3S)-Citryl-CoA. Reaction R01322. No gene is listed for this step.
Step 13: (3S)-Citryl-CoA => Oxaloacetate + Acetyl-CoA. Reaction R00354. No gene is listed for this step.

## Further reactions
Acetyl-CoA => Malonyl-CoA. ATP + Acetyl-CoA + HCO3- <=> ADP + Orthophosphate + Malonyl-CoA (R00742, EC 6.4.1.2). Catalysed by acetyl-CoA carboxylase biotin carboxyl carrier protein: TB7.3_1 (BCG_3248c), TB7.3_2 (BCG_3341c).
(S)-Methylmalonyl-CoA => (R)-Methylmalonyl-CoA. (R)-Methylmalonyl-CoA <=> (S)-Methylmalonyl-CoA (R02765, EC 5.1.99.1). Catalysed by methylmalonyl-CoA/ethylmalonyl-CoA epimerase: BCG_1384c.
(R)-Methylmalonyl-CoA <=> Succinyl-CoA (R00833, EC 5.4.99.2). Catalysed by methylmalonyl-CoA mutase: mutA (BCG_1555), mutB (BCG_1556).
Acetoacetyl-CoA => Acetyl-CoA. 2 Acetyl-CoA <=> CoA + Acetoacetyl-CoA (R00238, EC 2.3.1.9). Catalysed by acetyl-CoA C-acetyltransferase: fadA2 (BCG_0281), fadA (BCG_0911), BCG_0966c, fadA3 (BCG_1132c), fadA4 (BCG_1385), BCG_1903, BCG_3587.
10-Formyltetrahydrofolate => 5,10-Methenyltetrahydrofolate. 5,10-Methenyltetrahydrofolate + H2O <=> 10-Formyltetrahydrofolate + H+ (R01655, EC 3.5.4.9). Catalysed by methylenetetrahydrofolate dehydrogenase (NADP+) / methenyltetrahydrofolate cyclohydrolase: folD (BCG_3428c).
5,10-Methenyltetrahydrofolate => 5,10-Methylenetetrahydrofolate. 5,10-Methylenetetrahydrofolate + NADP+ <=> 5,10-Methenyltetrahydrofolate + NADPH (R01220, EC 1.5.1.5). Catalysed by methylenetetrahydrofolate dehydrogenase (NADP+) / methenyltetrahydrofolate cyclohydrolase: folD.
Acetate => Acetyl-CoA. ATP + Acetate + CoA <=> AMP + Diphosphate + Acetyl-CoA (R00235, EC 6.2.1.1). Catalysed by acetyl-CoA synthetase: acs (BCG_3725).

## Compounds on the reference map, across all species
CO2; Pyruvate; Acetyl-CoA; 2-Oxoglutarate; Acetate; Oxaloacetate; Succinate; Glyoxylate; Formate; Phosphoenolpyruvate; Malonyl-CoA; Succinyl-CoA; Propanoyl-CoA; Tetrahydrofolate; Fumarate; 5,10-Methylenetetrahydrofolate; (S)-Malate; Citrate; 3-Oxopropanoate; Acetyl phosphate; Succinate semialdehyde; 10-Formyltetrahydrofolate; CO; HCO3-; Isocitrate; Acetoacetyl-CoA; cis-Aconitate; 5-Methyltetrahydrofolate; 5,10-Methenyltetrahydrofolate; (3S)-Citryl-CoA; (S)-Methylmalonyl-CoA; Crotonoyl-CoA; Propenoyl-CoA; 4-Hydroxybutanoic acid; (3S)-Citramalyl-CoA; 3-Hydroxypropanoate; (S)-3-Hydroxybutanoyl-CoA; (R)-Methylmalonyl-CoA; L-Malyl-CoA; 3-Hydroxypropionyl-CoA; L-erythro-3-Methylmalyl-CoA; 2-Methylfumaryl-CoA; 4-Hydroxybutyryl-CoA; 3-Methylfumaryl-CoA

## Modules complete in this genome
Phosphate acetyltransferase-acetate kinase pathway, acetyl-CoA => acetate (M00579)

## Related pathways
Carbon fixation by Calvin cycle
